NM10 (wtscott31/megasphaera-mjr8396c-gem): tetrahydrofolate biosynthesis II
Organism: an organism or community that the file does not name
4 reactions and 2 genes.

1. 10-Formyltetrahydrofolate:L-glutamate ligase (ADP-forming) (rxn01210_c0), EC 6.3.2.12
   ATP + L-Glutamate + 10-Formyltetrahydrofolate => H+ + ADP + Phosphate + 10-Formyl-THF-L-glutamate  (cytosol)
   Genes: APHY01000065_1_11

2. 2-amino-4-hydroxy-6-hydroxymethyl-7,8-dihydropteridine:4-aminobenzoate 2-amino-4-hydroxydihydropteridine-6-methenyltransferase (rxn02200_c0), EC 2.5.1.15
   ABEE + 6-hydroxymethyl dihydropterin => H2O + Dihydropteroate  (cytosol)
   Genes: APHY01000025_1_24

3. 7,8-dihydropteroate:L-glutamate ligase (ADP-forming) (rxn01603_c0), EC 6.3.2.12
   ATP + L-Glutamate + Dihydropteroate => H+ + ADP + Phosphate + Dihydrofolate  (cytosol)
   Genes: APHY01000065_1_11

4. 2-amino-4-hydroxy-6-hydroxymethyl-7,8-dihydropteridine-diphosphate:4-aminobenzoate 2-amino-4-hydroxydihydropteridine-6-methenyltransferase (rxn02201_c0), EC 2.5.1.15
   ABEE + 2-Amino-4-hydroxy-6-hydroxymethyl-7-8-dihydropteridinediphosphate => H+ + PPi + Dihydropteroate  (cytosol)
   Genes: APHY01000025_1_24